# Lysine degradation - Bacillus subtilis subsp. subtilis JH642
KEGG pathway bsul00310
Organism: Bacillus subtilis subsp. subtilis JH642 (Prokaryotes > Bacteria > Bacilli > Bacillus)
Derived from the reference map by orthology, which does not show that the pathway is active here.
Class: Metabolism > Amino acid metabolism

Reactions:
5-Aminopentanoate <=> 5-Oxopentanoate. 5-Aminopentanoate + 2-Oxoglutarate <=> 5-Oxopentanoate + L-Glutamate (R02274, EC 2.6.1.48). Catalysed by 4-aminobutyrate aminotransferase / (S)-3-amino-2-methylpropionate transaminase / 5-aminovalerate transaminase: gabT (BSUA_00441).
5-Oxopentanoate <=> Glutarate. 5-Oxopentanoate + NAD+ + H2O <=> Glutarate + NADH + H+ (R02401, EC 1.2.1.20). Catalysed by succinate-semialdehyde dehydrogenase / glutarate-semialdehyde dehydrogenase: gabD (BSUA_00442).
Acetoacetyl-CoA => Acetyl-CoA. 2 Acetyl-CoA <=> CoA + Acetoacetyl-CoA (R00238, EC 2.3.1.9). Catalysed by acetyl-CoA C-acetyltransferase: yhfS (BSUA_01132), mmgA (BSUA_02591).
L-Lysine <=> D-Lysine (R00460, EC 5.1.1.10). Catalysed by amino-acid racemase: racX (BSUA_03671).
[Dihydrolipoyllysine-residue succinyltransferase] S-glutaryldihydrolipoyllysine => Glutaryl-CoA. Glutaryl-CoA + Enzyme N6-(dihydrolipoyl)lysine <=> CoA + [Dihydrolipoyllysine-residue succinyltransferase] S-glutaryldihydrolipoyllysine (R02571, EC 2.3.1.61). Catalysed by 2-oxoglutarate dehydrogenase E2 component (dihydrolipoamide succinyltransferase): odhB (BSUA_02083).
Enzyme N6-(dihydrolipoyl)lysine => Enzyme N6-(lipoyl)lysine. Enzyme N6-(dihydrolipoyl)lysine + NAD+ <=> Enzyme N6-(lipoyl)lysine + NADH + H+ (R07618, EC 1.8.1.4). Catalysed by dihydrolipoyl dehydrogenase: acoL (BSUA_00884), pdhD (BSUA_01589), lpdV (BSUA_02580).
L-Lysine <=> (3S)-3,6-Diaminohexanoate (R00461, EC 5.4.3.2). Catalysed by lysine 2,3-aminomutase: kamA (BSUA_02121).
Acetoacetate + Butanoyl-CoA => Acetoacetyl-CoA. Butanoyl-CoA + Acetoacetate <=> Butanoic acid + Acetoacetyl-CoA (R01365, EC 2.8.3.9). Catalysed by acetate CoA/acetoacetate CoA-transferase alpha subunit: yodS (BSUA_02125); acetate CoA/acetoacetate CoA-transferase beta subunit: yodR (BSUA_02124).
D-Lysine <=> 6-Amino-2-oxohexanoate. D-Lysine + 2-Oxo acid <=> 6-Amino-2-oxohexanoate + D-Amino acid (R02851, EC 2.6.1.21). Catalysed by D-alanine transaminase: dat (BSUA_01062).
4-Trimethylammoniobutanal => 4-Trimethylammoniobutanoate. 4-Trimethylammoniobutanal + NAD+ + H2O <=> 4-Trimethylammoniobutanoate + NADH + H+ (R03283, EC 1.2.1.3). Catalysed by aldehyde dehydrogenase (NAD+): dhaS (BSUA_02078), ywdH (BSUA_04032), aldY (BSUA_04122), aldX (BSUA_04228).
